One subsystem of MD2 (SystemsBioinformatics/pub-data), a genome-scale metabolic model of Lactiplantibacillus plantarum WCFS1: 36 reactions and 31 genes.

reaction | equation | compartment | EC | gene rule | PMID
2-oxoisovalerate dehydrogenase (acylating; 3-methyl-2-oxopentanoate) | (S)-3-Methyl-2-oxopentanoate + Coenzyme A + Nicotinamide adenine dinucleotide → 2-Methylbutanoyl-CoA + CO2 + Nicotinamide adenine dinucleotide - reduced | cytosol | 1.2.1.-, 1.2.1.25 | lp_2153 [lp_2153_LLMG_RS00400] and lp_2154 [lp_2154_LLMG_RS00405] and lp_2152 [lp_2152_LLMG_RS00395] | - Closed in the default model.
2 oxobutanoyl coa phosphotransacetylation | 2-Methylbutanoyl-CoA + Phosphate → 2 methylbutanoyl p + Coenzyme A | cytosol | - | lp_0807 [lp_0807_LLMG_RS03945] | -
Aspartate transaminase | 2-Oxoglutarate + L-Cysteine + H+ ⇌ L-Glutamate + Mercaptopyruvate | cytosol | - | lp_1739 [lp_1739_LLMG_RS10105] | -
Glutamate 5-kinase | ATP + L-Glutamate → ADP + L-Glutamate 5-phosphate | cytosol | 2.7.2.11 | lp_0016 [lp_0016_LLMG_RS04525] | -
Aspartate transaminase | 4-Hydroxy-L-glutamate + 2-Oxoglutarate ⇌ D 4 Hydroxy 2 oxoglutarate + L-Glutamate | cytosol | - | lp_1739 [lp_1739_LLMG_RS10105] | -
Leucine transaminase | 2-Oxoglutarate + L-Leucine ⇌ 4-Methyl-2-oxopentanoate + L-Glutamate | cytosol | 2.6.1.42, 2.6.1.6, 2.6.1.67 | lp_2390 [lp_2390_LLMG_RS05980] | -
2-oxoisovalerate dehydrogenase (acylating; 4-methyl-2-oxopentaoate) | 4-Methyl-2-oxopentanoate + Coenzyme A + Nicotinamide adenine dinucleotide → CO2 + Isovaleryl-CoA + Nicotinamide adenine dinucleotide - reduced | cytosol | 1.2.1.-, 1.2.1.25 | lp_2153 [lp_2153_LLMG_RS00400] and lp_2154 [lp_2154_LLMG_RS00405] and lp_2152 [lp_2152_LLMG_RS00395] | - Closed in the default model.
Isovaleryl coa phosphotransacetylation | Isovaleryl-CoA + Phosphate → Coenzyme A + Isovaleryl phosphate | cytosol | - | lp_0807 [lp_0807_LLMG_RS03945] | -
L 2 hydroxyisocaproate dehydrogenase | 4-Methyl-2-oxopentanoate + H+ + Nicotinamide adenine dinucleotide - reduced ⇌ L 2 hydroxyisocaproate + Nicotinamide adenine dinucleotide | cytosol | - | lp_2788 [lp_2788_LLMG_RS05745] | -
Tyrosine transaminase | 2-Oxoglutarate + L-Tyrosine ⇌ 3-(4-Hydroxyphenyl)pyruvate + L-Glutamate | cytosol | 2.6.1.1, 2.6.1.5, 2.6.1.57, 2.6.1.9 | lp_1739 [lp_1739_LLMG_RS10105] or lp_1280 [lp_1280_LLMG_RS00370] | -
Phenylalanine transaminase | 2-Oxoglutarate + L-Phenylalanine ⇌ L-Glutamate + Phenylpyruvate | cytosol | 2.6.1.1, 2.6.1.42, 2.6.1.5, 2.6.1.57, 2.6.1.58, 2.6.1.9 | lp_1739 [lp_1739_LLMG_RS10105] or lp_1280 [lp_1280_LLMG_RS00370] | -
Phenylpyruvate decarboxylase | H+ + Phenylpyruvate → CO2 + Phenylacetaldehyde | cytosol | 4.1.1.-, 4.1.1.43, 4.1.4.3 | lp_3665 [lp_3665_LLMG_RS11035] | -
Imidazoleglycerol phosphate dehydratase | D-erythro-1-(Imidazol-4-yl)glycerol 3-phosphate + H+ → H2O + 3-(Imidazol-4-yl)-2-oxopropyl phosphate | cytosol | 4.2.1.19 | lp_2558 [lp_2558_LLMG_RS06560] | -
Tryptophan synthase (indole) | Indole + L-Serine → H2O + L-Tryptophan | cytosol | 4.2.1.122, 4.2.1.20 | lp_1657 [lp_1657_LLMG_RS05280] | -
Tryptophanyl tRNA synthetase | ATP + TRNA(Trp) + L-Tryptophan → AMP + H+ + Diphosphate + L-Tryptophanyl-tRNA(Trp) | cytosol | - | lp_0434 [lp_0434_LLMG_RS00430] | -
Shikimate kinase | ATP + Shikimate → ADP + H+ + Shikimate 5-phosphate | cytosol | 2.7.1.71 | lp_2033 [lp_2033_LLMG_RS09635] | -
Sulfate adenyltransferase | ATP + GTP + H2O + Sulfate → Adenosine 5'-phosphosulfate + GDP + Phosphate + Diphosphate | cytosol | 2.7.7.4 | lp_2119 [lp_2119_SA_RS02960] | -
Methionine adenosyltransferase | ATP + H2O + L-Methionine → S-Adenosyl-L-methionine + Phosphate + Diphosphate | cytosol | 2.5.1.6 | lp_1301 [lp_1301_LLMG_RS10795] | -
3-dehydroquinate synthase | 2-Dehydro-3-deoxy-D-arabino-heptonate 7-phosphate → 3-Dehydroquinate + Phosphate | cytosol | 4.2.3.4 | lp_1086 [lp_1086_LLMG_RS09700] | -
L-serine deaminase | L-Serine → Ammonium + Pyruvate | cytosol | 4.3.1.15, 4.3.1.17, 4.3.1.19 | lp_0505 [lp_0505_LLMG_RS08710] and lp_0506 [lp_0506_LLMG_RS08705] | -
Tyrosyl tRNA synthetase | ATP + TRNA(Tyr) + L-Tyrosine → AMP + H+ + Diphosphate + L-Tyrosyl-tRNA(Tyr) | cytosol | - | lp_2807 [lp_2807_LLMG_RS02055] | -
Threonine synthase | H2O + O-Phospho-L-homoserine → Phosphate + L-Threonine | cytosol | 4.2.3.1 | lp_2758 [lp_2758_LLMG_RS11965] | -
Threonyl tRNA synthetase | ATP + L-Threonine + TRNA(Thr) → AMP + H+ + Diphosphate + L-Threonyl-tRNA(Thr) | cytosol | - | lp_1514 [lp_1514_LLMG_RS10900] | -
Threonine aldolase | L-Threonine ⇌ Acetaldehyde + Glycine | cytosol | 4.1.2.48, 4.1.2.5 | lp_2375 [lp_2375_LLMG_RS02930] | -
2 hydroxy 3 methylpentanoate dehydrogenase | (S)-3-Methyl-2-oxopentanoate + H+ + Nicotinamide adenine dinucleotide - reduced ⇌ 2 hydroxy 3 methyl pentanoate + Nicotinamide adenine dinucleotide | cytosol | - | lp_2788 [lp_2788_LLMG_RS05745] | -
L alanine reversible transport via proton symport | L-Alanine [extracellular space] + H+ [extracellular space] ⇌ L-Alanine [cytosol] + H+ [cytosol] | several | - | lp_3339 [lp_3339_LLMG_RS01925] | -
Homoserine O trans acetylase | Acetyl-CoA + L-Homoserine ⇌ O Acetyl L homoserine + Coenzyme A | cytosol | 2.3.1.31 | lp_2536 [lp_2536_CLJU_RS03265] | -
2-oxoisovalerate dehydrogenase (acylating; 3-methyl-2-oxobutanoate) | 3-Methyl-2-oxobutanoate + Coenzyme A + Nicotinamide adenine dinucleotide → CO2 + Isobutyryl-CoA + Nicotinamide adenine dinucleotide - reduced | cytosol | 1.2.1.25 | lp_2153 [lp_2153_LLMG_RS00400] and lp_2154 [lp_2154_LLMG_RS00405] and lp_2152 [lp_2152_LLMG_RS00395] | - Closed in the default model.
Isobutyryl phosphotransacetylase | Isobutyryl-CoA + Phosphate → Coenzyme A + Isobutyryl phosphate | cytosol | - | lp_0807 [lp_0807_LLMG_RS03945] | -
2 hydroxy 3 methylbutanoate dehydrogenase | 3-Methyl-2-oxobutanoate + H+ + Nicotinamide adenine dinucleotide - reduced ⇌ 2 hydroxy 3 methyl butanoate + Nicotinamide adenine dinucleotide | cytosol | - | lp_2788 [lp_2788_LLMG_RS05745] | -
Anthranilate synthase | Chorismate + L-Glutamine → Anthranilate + L-Glutamate + H+ + Pyruvate | cytosol | 4.1.3.27 | lp_1652 [lp_1652_LLMG_RS05235] | -
Anthranilate phosphoribosyltransferase | Anthranilate + 5-Phospho-alpha-D-ribose 1-diphosphate → Diphosphate + N-(5-Phospho-D-ribosyl)anthranilate | cytosol | 2.4.2.18 | lp_1654 [lp_1654_LLMG_RS05245] | -
Phosphoribosylanthranilate isomerase (irreversible) | N-(5-Phospho-D-ribosyl)anthranilate ⇌ 1-(2-Carboxyphenylamino)-1-deoxy-D-ribulose 5-phosphate | cytosol | 5.3.1.24 | lp_1656 [lp_1656_LLMG_RS05270] | -
Indole-3-glycerol-phosphate synthase | 1-(2-Carboxyphenylamino)-1-deoxy-D-ribulose 5-phosphate + H+ → C'-(3-Indolyl)-glycerol 3-phosphate + CO2 + H2O | cytosol | 4.1.1.48 | lp_1655 [lp_1655_LLMG_RS05265] | -
Tryptophan synthase (indoleglycerol phosphate) | C'-(3-Indolyl)-glycerol 3-phosphate + L-Serine → Glyceraldehyde 3-phosphate + H2O + L-Tryptophan | cytosol | 4.2.1.20 | lp_1658 [lp_1658_CLJU_RS07905] | -
Leucyl tRNA synthetase | ATP + L-Leucine + TRNA(Leu) → AMP + H+ + L-Leucyl-tRNA(Leu) + Diphosphate | cytosol | - | lp_1316 [lp_1316_LLMG_RS08750] | -

Genes: lp_2153, lp_2154, lp_2152, lp_0807, lp_1514, lp_2375, lp_0016, lp_1739, lp_2558, lp_1655, lp_1657, lp_1658, lp_2033, lp_2390, lp_2119, lp_1654, lp_1301, lp_1086, lp_0505, lp_0506, lp_2807, lp_2758, lp_0434, lp_1280, lp_2788, lp_3339, lp_2536, lp_3665, lp_1652, lp_1656, lp_1316

Subsystem: Amino Acid Metabolism